iTSA525 (Wheaties91/ctherm_tsacch_coculture): Pentose Phosphate Pathway
Organism: an organism or community that the file does not name
12 reactions and 14 genes.

reaction | equation | compartment | EC | gene rule | PMID
G6PDH1: glucose-6-phosphatedehydrogenase | NAD+ + D-Glucose 6-phosphate → NADH + H+ + 6-phospho-D-glucono-1,5-lactone | cytoplasm | 1.1.1.363 | glucose__6__phosphate_1__dehydrogenase | -
G6PDH2: glucose6-phosphatedehydrogenase | NADP+ + D-Glucose 6-phosphate → H+ + NADPH + 6-phospho-D-glucono-1,5-lactone | cytoplasm | 1.1.1.363 | glucose__6__phosphate_1__dehydrogenase | -
PPM: phosphopentomutase | alpha-D-Ribose 1-phosphate ⇌ alpha-D-Ribose 5-phosphate | cytoplasm | 5.4.2.2, 5.4.2.7 | phosphoglucomutase/phosphomannomutase_alpha/beta/alpha_domain_I or Phosphopentomutase | -
PRPPS: phosphoribosylpyrophosphatesynthetase | ATP + alpha-D-Ribose 5-phosphate ⇌ H+ + AMP + 5-Phospho-alpha-D-ribose 1-diphosphate | cytoplasm | 2.7.6.1 | ribose__phosphate_pyrophosphokinase | -
RPI: ribose-5-phosphateisomerase | alpha-D-Ribose 5-phosphate ⇌ D-Ribulose 5-phosphate | cytoplasm | 5.3.1.6 | sugar__phosphate_isomerase,_RpiB/LacA/LacB_family | -
RPE: ribulose5-phosphate3-epimerase | D-Ribulose 5-phosphate ⇌ D-Xylulose 5-phosphate | cytoplasm | 5.1.3.1 | ribulose__phosphate_3__epimerase | -
TKT1: transketolase | alpha-D-Ribose 5-phosphate + D-Xylulose 5-phosphate ⇌ Glyceraldehyde 3-phosphate + Sedoheptulose 7-phosphate | cytoplasm | 2.2.1.1 | Transketolase_central_region or Transketolase_domain__containing_protein or transketolase | -
TALA: transaldolase | Glyceraldehyde 3-phosphate + Sedoheptulose 7-phosphate ⇌ D-Erythrose 4-phosphate + D-Fructose 6-phosphate | cytoplasm | 2.2.1.2 | transaldolase | -
SBP: sedoheptuloes bisphosphate | Dihydroxyacetone phosphate + D-Erythrose 4-phosphate → Sedoheptulose biphosphate | cytoplasm | 3.1.3.11, 3.1.3.37 | sedoheptulose_bisphosphate_aldolase_0260 or fructose__1,6__bisphosphate_aldolase,_class_II or sedoheptulose_bisphosphate_aldolase_2313 | -
TKT2: transketolase | Glyceraldehyde 3-phosphate + D-Fructose 6-phosphate ⇌ D-Erythrose 4-phosphate + D-Xylulose 5-phosphate | cytoplasm | 2.2.1.1 | Transketolase_central_region or Transketolase_domain__containing_protein or transketolase | -
PPM2: phosphopentomutase2(deoxyribose) | 2-Deoxy-D-ribose 1-phosphate ⇌ 2-Deoxy-D-ribose 5-phosphate | cytoplasm | 5.4.2.7 | Phosphopentomutase | -
DRPA: deoxyribose-phosphatealdolase | 2-Deoxy-D-ribose 5-phosphate → Acetaldehyde + Glyceraldehyde 3-phosphate | cytoplasm | 4.1.2.4 | Deoxyribose__phosphate_aldolase | -

Genes: transaldolase, Deoxyribose__phosphate_aldolase, glucose__6__phosphate_1__dehydrogenase, phosphoglucomutase/phosphomannomutase_alpha/beta/alpha_domain_I, Phosphopentomutase, ribose__phosphate_pyrophosphokinase, ribulose__phosphate_3__epimerase, sugar__phosphate_isomerase,_RpiB/LacA/LacB_family, sedoheptulose_bisphosphate_aldolase_0260, fructose__1,6__bisphosphate_aldolase,_class_II, sedoheptulose_bisphosphate_aldolase_2313, Transketolase_central_region, Transketolase_domain__containing_protein, transketolase